Pathway: Sulfoquinovose metabolism - Methylobacterium sp. NMS14P
KEGG pathway mens00566
Organism: Methylobacterium sp. NMS14P (Prokaryotes > Bacteria > Alphaproteobacteria > Methylobacterium)
Genes are placed on KEGG's reference pathway by orthology. The organism may not use every step.
Only part of this genome's gene assignments is listed here.

Reactions
- Links (S)-3-Sulfolactate and 3-Sulfopyruvate. (S)-3-Sulfolactate + NAD+ <=> 3-Sulfopyruvate + NADH + H+ (R05693, EC 1.1.1.310). Catalysed by (S)-sulfolactate dehydrogenase: LOK46_22665.
- (2R)-3-Sulfolactate <=> 3-Sulfopyruvate. (2R)-3-Sulfolactate + NAD+ <=> 3-Sulfopyruvate + NADH + H+ (R07136, EC 1.1.1.37). Catalysed by malate dehydrogenase: mdh (LOK46_04860).
